L-tryptophan degradation VI (via tryptamine) in an organism or community that the file does not name
Subsystem of SRR22360838_bin.1 (ParkinsonLab/Chicken_microbiome), a genome-scale metabolic model of an organism or community that the file does not name. It holds 18 reactions and 2 genes.

1. Tryptamine:oxygen oxidoreductase(deaminating)(flavin-containing), EC 1.4.3.21, 1.4.3.4, 1.4.3.9
   H2O + O2 + Tryptamine => H2O2 + NH3 + Indoleacetaldehyde  (cytosol)
   Genes: k141_2191_937_2 or k141_7388_5809_6891
   KEGG R02173; MetaNetX MNXR104952

2. Tyramine:oxygen oxidoreductase(deaminating)(flavin-containing), EC 1.4.3.21, 1.4.3.4, 1.4.3.9
   H2O + O2 + Tyramine => H2O2 + NH3 + 4-Hydroxyphenylacetaldehyde  (cytosol)
   Genes: k141_2191_937_2 or k141_7388_5809_6891
   KEGG R02382; MetaNetX MNXR104996

3. Aminoacetone:oxygen oxidoreductase(deaminating)(flavin-containing), EC 1.4.3.21, 1.4.3.4, 1.4.3.9
   H2O + O2 + Aminoacetone => H2O2 + NH3 + 2-Oxopropanal  (cytosol)
   Genes: k141_2191_937_2 or k141_7388_5809_6891
   KEGG R02529; MetaNetX MNXR95149

4. 4-[(1R)-2-Amino-1-hydroxyethyl]-1,2-benzenediol:oxygen oxidoreductase(deaminating)(flavin-containing), EC 1.4.3.21, 1.4.3.4, 1.4.3.9
   H2O + O2 + Arterenol => H2O2 + NH3 + 3,4-Dihydroxymandelaldehyde  (cytosol)
   Genes: k141_2191_937_2 or k141_7388_5809_6891
   KEGG R02532; MetaNetX MNXR94988

5. Phenethylamine:oxygen oxidoreductase (deaminating), EC 1.4.3.21, 1.4.3.4, 1.4.3.9
   H2O + O2 + Phenethylamine => H2O2 + NH3 + alpha-Tolualdehyde  (cytosol)
   Genes: k141_2191_937_2 or k141_7388_5809_6891
   KEGG R02613; MetaNetX MNXR102461

6. 5-Hydroxytryptamine:oxygen oxidoreductase(deaminating)(flavin-containing), EC 1.4.3.21, 1.4.3.4, 1.4.3.9
   H2O + O2 + Serotonin => H2O2 + NH3 + 5-Hydroxyindoleacetaldehyde  (cytosol)
   Genes: k141_2191_937_2 or k141_7388_5809_6891
   KEGG R02908; MetaNetX MNXR95082

7. 4-[(1R)-1-Hydroxy-2-(methylamino)ethyl]-1,2-benzenediol:oxygen oxidoreductase(deaminating)(flavin-containing), EC 1.4.3.21, 1.4.3.4, 1.4.3.9
   H2O + O2 + L-Adrenaline => H2O2 + 3,4-Dihydroxymandelaldehyde + Methanamine  (cytosol)
   Genes: k141_2191_937_2 or k141_7388_5809_6891
   KEGG R02919; MetaNetX MNXR107825

8. N-Acetylputrescine:oxygen oxidoreductase(deaminating)(flavin-containing), EC 1.4.3.21, 1.4.3.4, 1.4.3.9
   H2O + O2 + N-Acetylputrescine => H2O2 + NH3 + N4-Acetylaminobutanal  (cytosol)
   Genes: k141_2191_937_2 or k141_7388_5809_6891
   KEGG R04025; MetaNetX MNXR95900

9. 4-(2-Aminoethyl)-1,2-benzenediol:oxygen oxidoreductase(deaminating)(flavin-containing), EC 1.4.3.21, 1.4.3.4, 1.4.3.9
   H2O + O2 + Dopamine => H2O2 + NH3 + Protocatechuatealdehyde  (cytosol)
   Genes: k141_2191_937_2 or k141_7388_5809_6891
   KEGG R04300; MetaNetX MNXR94989

10. N-Methylhistamine:oxygen oxidoreductase (deaminating) (copper-containing), EC 1.4.3.21, 1.4.3.4, 1.4.3.9
   H2O + O2 + 3-Methylhistamine => H2O2 + NH3 + Methylimidazoleacetaldehyde  (cytosol)
   Genes: k141_2191_937_2 or k141_7388_5809_6891
   KEGG R04674; MetaNetX MNXR109037

11. 3-Methoxytyramine:oxygen oxidoreductase (deaminating) (copper-containing), EC 1.4.3.21, 1.4.3.4, 1.4.3.9
   H2O + O2 + 3-Methoxytyramine => H2O2 + NH3 + 3-Methoxy-4-hydroxyphenylacetaldehyde  (cytosol)
   Genes: k141_2191_937_2 or k141_7388_5809_6891
   KEGG R04890; MetaNetX MNXR94931

12. L-Normetanephrine:oxygen oxidoreductase (deaminating) (copper-containing), EC 1.4.3.21, 1.4.3.4, 1.4.3.9
   H2O + O2 + L-Normetanephrine => H2O2 + NH3 + 3-Methoxy-4-hydroxyphenylglycolaldehyde  (cytosol)
   Genes: k141_2191_937_2 or k141_7388_5809_6891
   KEGG R04893; MetaNetX MNXR109198

13. L-Metanephrine:oxygen oxidoreductase (deaminating) (flavin-containing), EC 1.4.3.21, 1.4.3.4, 1.4.3.9
   H2O + O2 + L-Metanephrine => H2O2 + Methanamine + 3-Methoxy-4-hydroxyphenylglycolaldehyde  (cytosol)
   Genes: k141_2191_937_2 or k141_7388_5809_6891
   KEGG R04894; MetaNetX MNXR109199

14. 3-Hydroxykynurenamine:oxygen oxidoreductase(deaminating)(flavin-containing), EC 1.4.3.21, 1.4.3.4, 1.4.3.9
   O2 + 3-Hydroxykynurenamine => H2O2 + NH3 + Quinoline-4,8-diol  (cytosol)
   Genes: k141_2191_937_2 or k141_7388_5809_6891
   KEGG R04907; MetaNetX MNXR94907

15. 5-Hydroxykynurenamine:oxygen oxidoreductase(deaminating)(flavin-containing), EC 1.4.3.21, 1.4.3.4, 1.4.3.9
   O2 + 5-Hydroxykynurenamine => H2O2 + NH3 + Quinoline-4,6-diol  (cytosol)
   Genes: k141_2191_937_2 or k141_7388_5809_6891

16. didemethylcitalopram:oxygen oxidoreductase(deaminating)(flavin-containing), EC 1.4.3.21, 1.4.3.4, 1.4.3.9
   H2O + O2 + Didemethylcitalopram => H2O2 + NH3 + Citalopram aldehyde  (cytosol)
   Genes: k141_2191_937_2 or k141_7388_5809_6891
   KEGG R08348; MetaNetX MNXR97217

17. Citalopram:oxygen oxidoreductase(deaminating)(flavin-containing), EC 1.4.3.21, 1.4.3.4, 1.4.3.9
   H2O + O2 + Citalopram => H2O2 + Citalopram aldehyde + (CH3)2NH  (cytosol)
   Genes: k141_2191_937_2 or k141_7388_5809_6891
   KEGG R08346; MetaNetX MNXR111897

18. Demethylcitalopram:oxygen oxidoreductase(deaminating)(flavin-containing), EC 1.4.3.21, 1.4.3.4, 1.4.3.9
   H2O + O2 + Demethylcitalopram => H2O2 + Methanamine + Citalopram aldehyde  (cytosol)
   Genes: k141_2191_937_2 or k141_7388_5809_6891
   KEGG R08347; MetaNetX MNXR111898